AAA028A23Balanced (celawson87/reverseEcology): ABC transporter branched-chain amino acid (TC 3.A.1.4.1)
Organism: an organism or community that the file does not name
3 reactions and 7 genes.

1. L-Valine-ABC transport (rxn05168), EC 3.6.3.22
   H2O [cytoplasm] + ATP [cytoplasm] + L-Valine [extracellular] → H+ [cytoplasm] + Phosphate [cytoplasm] + ADP [cytoplasm] + L-Valine [cytoplasm]
   Genes: kb|g.236164.CDS.758 or (kb|g.236164.CDS.200 or kb|g.236164.CDS.756) or (kb|g.236164.CDS.317 or kb|g.236164.CDS.199) or (kb|g.236164.CDS.757 or kb|g.236164.CDS.201)

2. L-Isoleucine-ABC transport (rxn05179), EC 3.6.3.22
   H2O [cytoplasm] + ATP [cytoplasm] + L-Isoleucine [extracellular] → H+ [cytoplasm] + Phosphate [cytoplasm] + ADP [cytoplasm] + L-Isoleucine [cytoplasm]
   Genes: kb|g.236164.CDS.758 or (kb|g.236164.CDS.200 or kb|g.236164.CDS.756) or (kb|g.236164.CDS.757 or kb|g.236164.CDS.201) or (kb|g.236164.CDS.317 or kb|g.236164.CDS.199)

3. L-Leucine-ABC transport (rxn05161), EC 3.6.3.22
   H2O [cytoplasm] + ATP [cytoplasm] + L-Leucine [extracellular] → H+ [cytoplasm] + Phosphate [cytoplasm] + ADP [cytoplasm] + L-Leucine [cytoplasm]
   Genes: kb|g.236164.CDS.758 or (kb|g.236164.CDS.200 or kb|g.236164.CDS.756) or (kb|g.236164.CDS.757 or kb|g.236164.CDS.201) or (kb|g.236164.CDS.317 or kb|g.236164.CDS.199)

Genes: kb|g.236164.CDS.758, kb|g.236164.CDS.200, kb|g.236164.CDS.756, kb|g.236164.CDS.317, kb|g.236164.CDS.199, kb|g.236164.CDS.757, kb|g.236164.CDS.201